Carbon metabolism - Escherichia coli DH1
KEGG pathway edh01200
Organism: Escherichia coli DH1 (Prokaryotes > Bacteria > Enterobacteria > Escherichia)
The steps and any description are KEGG's general ones. This genome's genes are matched to them by orthology.
Class: Pathway map

Carbon metabolism is the most basic aspect of life. This map presents an overall view of central carbon metabolism, where the number of carbons is shown for each compound denoted by a circle, excluding a cofactor (CoA, CoM, THF, or THMPT) that is replaced by an asterisk. The map contains carbon utilization pathways of glycolysis (map00010), pentose phosphate pathway (map00030), and citrate cycle (map00020), and six known carbon fixation pathways (map00710 and map00720) as well as some pathways of methane metabolism (map00680). The six carbon fixation pathways are: (1) reductive pentose phosphate cycle (Calvin cycle) in plants and cyanobacteria that perform oxygenic photosynthesis, (2) reductive citrate cycle in photosynthetic green sulfur bacteria and some chemolithoautotrophs, (3) 3-hydroxypropionate bi-cycle in photosynthetic green nonsulfur bacteria, two variants of 4-hydroxybutyrate pathways in Crenarchaeota called (4) hydroxypropionate-hydroxybutyrate cycle and (5) dicarboxylate-hydroxybutyrate cycle, and (6) reductive acetyl-CoA pathway in methanogenic bacteria.

## Pentose phosphate pathway (Pentose phosphate cycle) (module M00004, complete in this genome)
1) beta-D-Glucose 6-phosphate => D-Glucono-1,5-lactone 6-phosphate. beta-D-Glucose 6-phosphate + NADP+ <=> D-Glucono-1,5-lactone 6-phosphate + NADPH + H+ (R02736, EC 1.1.1.363, 1.1.1.49). Catalysed by glucose-6-phosphate 1-dehydrogenase: EcDH1_1789. Alternatively: beta-D-Glucose 6-phosphate + NAD+ <=> D-Glucono-1,5-lactone 6-phosphate + NADH + H+ (R10907, EC 1.1.1.363). Catalysed by glucose-6-phosphate 1-dehydrogenase: EcDH1_1789.
2) D-Glucono-1,5-lactone 6-phosphate => 6-Phospho-D-gluconate. D-Glucono-1,5-lactone 6-phosphate + H2O <=> 6-Phospho-D-gluconate (R02035, EC 3.1.1.31). Catalysed by 6-phosphogluconolactonase: EcDH1_2875.
3) 6-Phospho-D-gluconate => D-Ribulose 5-phosphate. 6-Phospho-D-gluconate + NADP+ <=> D-Ribulose 5-phosphate + CO2 + NADPH + H+ (R01528, EC 1.1.1.44). Catalysed by 6-phosphogluconate dehydrogenase: EcDH1_1628. Alternatively: 6-Phospho-D-gluconate + NAD+ <=> D-Ribulose 5-phosphate + CO2 + NADH + H+ (R10221, EC 1.1.1.343). Catalysed by 6-phosphogluconate dehydrogenase: EcDH1_1628.
4) D-Ribulose 5-phosphate <=> D-Xylulose 5-phosphate (R01529, EC 5.1.3.1). Catalysed by ribulose-phosphate 3-epimerase: EcDH1_0327.
5) From the product of step 3: D-Ribulose 5-phosphate <=> D-Ribose 5-phosphate. D-Ribose 5-phosphate <=> D-Ribulose 5-phosphate (R01056, EC 5.3.1.6). Catalysed by ribose 5-phosphate isomerase A: EcDH1_0779; ribose 5-phosphate isomerase B: EcDH1_3901.
6) D-Ribose 5-phosphate + D-Xylulose 5-phosphate <=> Sedoheptulose 7-phosphate + D-Glyceraldehyde 3-phosphate. Sedoheptulose 7-phosphate + D-Glyceraldehyde 3-phosphate <=> D-Ribose 5-phosphate + D-Xylulose 5-phosphate (R01641, EC 2.2.1.1). Catalysed by transketolase: EcDH1_0759, EcDH1_1205.
7) Sedoheptulose 7-phosphate + D-Glyceraldehyde 3-phosphate <=> D-Erythrose 4-phosphate + D-Fructose 6-phosphate (R08575, EC 2.2.1.2). Catalysed by transaldolase: EcDH1_1206, EcDH1_3588.
8) D-Erythrose 4-phosphate + D-Xylulose 5-phosphate <=> D-Fructose 6-phosphate + D-Glyceraldehyde 3-phosphate. D-Fructose 6-phosphate + D-Glyceraldehyde 3-phosphate <=> D-Erythrose 4-phosphate + D-Xylulose 5-phosphate (R01067, EC 2.2.1.1). Catalysed by transketolase: EcDH1_0759, EcDH1_1205.
9) D-Fructose 6-phosphate <=> alpha-D-Glucose 6-phosphate. alpha-D-Glucose 6-phosphate <=> D-Fructose 6-phosphate (R13199, EC 5.3.1.9). Catalysed by glucose-6-phosphate isomerase: EcDH1_3972.
10) alpha-D-Glucose 6-phosphate <=> beta-D-Glucose 6-phosphate (R02739, EC 5.3.1.9). Catalysed by glucose-6-phosphate isomerase: EcDH1_3972.

## Glycolysis (Embden-Meyerhof pathway), glucose => pyruvate (module M00001, complete in this genome)
1) alpha-D-Glucose => alpha-D-Glucose 6-phosphate. ATP + alpha-D-Glucose <=> ADP + alpha-D-Glucose 6-phosphate (R01786, EC 2.7.1.2). Catalysed by glucokinase: EcDH1_1269.
2) alpha-D-Glucose 6-phosphate <=> D-Fructose 6-phosphate. Reaction R13199 (EcDH1_3972), as in step 9 of module M00004.
3) D-Fructose 6-phosphate => D-Fructose 1,6-bisphosphate. ATP + D-Fructose 6-phosphate <=> ADP + D-Fructose 1,6-bisphosphate (R00756, EC 2.7.1.11). Catalysed by 6-phosphofructokinase 1: EcDH1_4069; 6-phosphofructokinase 2: EcDH1_1919.
4) D-Fructose 1,6-bisphosphate <=> Glycerone phosphate + D-Glyceraldehyde 3-phosphate (R01068, EC 4.1.2.13). Catalysed by fructose-bisphosphate aldolase, class II: EcDH1_0768; fructose-bisphosphate aldolase, class I: EcDH1_1560.
5) Glycerone phosphate <=> D-Glyceraldehyde 3-phosphate. D-Glyceraldehyde 3-phosphate <=> Glycerone phosphate (R01015, EC 5.3.1.1). Catalysed by triosephosphate isomerase (TIM): EcDH1_4066.
6) D-Glyceraldehyde 3-phosphate <=> 3-Phospho-D-glyceroyl phosphate. D-Glyceraldehyde 3-phosphate + Orthophosphate + NAD+ <=> 3-Phospho-D-glyceroyl phosphate + NADH + H+ (R01061, EC 1.2.1.12). Catalysed by glyceraldehyde 3-phosphate dehydrogenase (phosphorylating): EcDH1_1863.
7) 3-Phospho-D-glyceroyl phosphate <=> 3-Phospho-D-glycerate. ATP + 3-Phospho-D-glycerate <=> ADP + 3-Phospho-D-glyceroyl phosphate (R01512, EC 2.7.2.3). Catalysed by phosphoglycerate kinase: EcDH1_0767.
8) 3-Phospho-D-glycerate <=> 2-Phospho-D-glycerate. 2-Phospho-D-glycerate <=> 3-Phospho-D-glycerate (R01518, EC 5.4.2.11, 5.4.2.12). Catalysed by 2,3-bisphosphoglycerate-dependent phosphoglycerate mutase: EcDH1_2887; 2,3-bisphosphoglycerate-independent phosphoglycerate mutase: EcDH1_0093; 2,3-bisphosphoglycerate-dependent phosphoglycerate mutase: EcDH1_3602.
9) 2-Phospho-D-glycerate <=> Phosphoenolpyruvate. 2-Phospho-D-glycerate <=> Phosphoenolpyruvate + H2O (R00658, EC 4.2.1.11). Catalysed by enolase 1/2/3: EcDH1_0909.
10) Phosphoenolpyruvate => Pyruvate. ATP + Pyruvate <=> ADP + Phosphoenolpyruvate (R00200, EC 2.7.1.40). Catalysed by pyruvate kinase: EcDH1_1786, EcDH1_1966.

## Citrate cycle (TCA cycle, Krebs cycle) (module M00009, complete in this genome)
1) Acetyl-CoA + Oxaloacetate <=> Citrate. Citrate + CoA <=> Acetyl-CoA + H2O + Oxaloacetate (R00351, EC 2.3.3.1, 2.3.3.5). Catalysed by citrate synthase: EcDH1_2916; 2-methylcitrate synthase: EcDH1_3273.
2) Citrate => Isocitrate. Citrate <=> cis-Aconitate + H2O (R01325, EC 4.2.1.3). Catalysed by aconitate hydratase: EcDH1_2371, EcDH1_2871; aconitate hydratase 2 / 2-methylisocitrate dehydratase: EcDH1_3484. Then: Isocitrate <=> cis-Aconitate + H2O (R01900, EC 4.2.1.3). Catalysed by aconitate hydratase: EcDH1_2371, EcDH1_2871; aconitate hydratase 2 / 2-methylisocitrate dehydratase: EcDH1_3484. Alternatively: Citrate <=> Isocitrate (R01324, EC 4.2.1.3). Catalysed by aconitate hydratase: EcDH1_2371, EcDH1_2871; aconitate hydratase 2 / 2-methylisocitrate dehydratase: EcDH1_3484.
3) Isocitrate => 2-Oxoglutarate. Isocitrate + NADP+ <=> Oxalosuccinate + NADPH + H+ (R01899, EC 1.1.1.42). Catalysed by isocitrate dehydrogenase: EcDH1_2511. Then: Oxalosuccinate <=> 2-Oxoglutarate + CO2 (R00268, EC 1.1.1.42). Catalysed by isocitrate dehydrogenase: EcDH1_2511. Alternatively: Isocitrate + NADP+ <=> 2-Oxoglutarate + CO2 + NADPH + H+ (R00267, EC 1.1.1.42). Catalysed by isocitrate dehydrogenase: EcDH1_2511.
4) 2-Oxoglutarate + Enzyme N6-(lipoyl)lysine => [Dihydrolipoyllysine-residue succinyltransferase] S-succinyldihydrolipoyllysine. 2-Oxoglutarate + Thiamin diphosphate <=> 3-Carboxy-1-hydroxypropyl-ThPP + CO2 (R00621, EC 1.2.4.2). Catalysed by 2-oxoglutarate dehydrogenase E1 component: EcDH1_2910. Then: 3-Carboxy-1-hydroxypropyl-ThPP + Enzyme N6-(lipoyl)lysine <=> [Dihydrolipoyllysine-residue succinyltransferase] S-succinyldihydrolipoyllysine + Thiamin diphosphate (R03316, EC 1.2.4.2). Catalysed by 2-oxoglutarate dehydrogenase E1 component: EcDH1_2910. Alternatively: 2-Oxoglutarate + Enzyme N6-(lipoyl)lysine <=> [Dihydrolipoyllysine-residue succinyltransferase] S-succinyldihydrolipoyllysine + CO2 (R01700, EC 1.2.4.2). Catalysed by 2-oxoglutarate dehydrogenase E1 component: EcDH1_2910.
5) [Dihydrolipoyllysine-residue succinyltransferase] S-succinyldihydrolipoyllysine => Succinyl-CoA + Enzyme N6-(dihydrolipoyl)lysine. Succinyl-CoA + Enzyme N6-(dihydrolipoyl)lysine <=> CoA + [Dihydrolipoyllysine-residue succinyltransferase] S-succinyldihydrolipoyllysine (R02570, EC 2.3.1.61). Catalysed by 2-oxoglutarate dehydrogenase E2 component (dihydrolipoamide succinyltransferase): EcDH1_2909.
6) Enzyme N6-(dihydrolipoyl)lysine => Enzyme N6-(lipoyl)lysine. Enzyme N6-(dihydrolipoyl)lysine + NAD+ <=> Enzyme N6-(lipoyl)lysine + NADH + H+ (R07618, EC 1.8.1.4). Catalysed by dihydrolipoyl dehydrogenase: EcDH1_3486.
7) Succinyl-CoA <=> Succinate. ATP + Succinate + CoA <=> ADP + Orthophosphate + Succinyl-CoA (R00405, EC 6.2.1.5). Catalysed by succinyl-CoA synthetase alpha subunit: EcDH1_2907; succinyl-CoA synthetase beta subunit: EcDH1_2908.
8) Succinate <=> Fumarate. Quinone + Succinate <=> Hydroquinone + Fumarate (R02164, EC 1.3.5.1). Catalysed by succinate dehydrogenase flavoprotein subunit: EcDH1_2912; succinate dehydrogenase iron-sulfur subunit: EcDH1_2911; succinate dehydrogenase cytochrome b subunit: EcDH1_2914; succinate dehydrogenase membrane anchor subunit: EcDH1_2913; succinate dehydrogenase flavoprotein subunit: EcDH1_3836; succinate dehydrogenase iron-sulfur subunit: EcDH1_3837; succinate dehydrogenase subunit C: EcDH1_3838; succinate dehydrogenase subunit D: EcDH1_3839.
9) Fumarate <=> (S)-Malate. (S)-Malate <=> Fumarate + H2O (R01082, EC 4.2.1.2). Catalysed by fumarate hydratase, class I: EcDH1_2031, EcDH1_3870; fumarate hydratase, class II: EcDH1_2032.
10) (S)-Malate => Oxaloacetate. (S)-Malate + NAD+ <=> Oxaloacetate + NADH + H+ (R00342, EC 1.1.1.37). Catalysed by malate dehydrogenase: EcDH1_0470. Alternatively: (S)-Malate + Quinone <=> Oxaloacetate + Hydroquinone (R00361, EC 1.1.5.4). Catalysed by malate dehydrogenase (quinone): EcDH1_1448.

## Methylcitrate cycle (module M00982, complete in this genome)
1) Oxaloacetate + Propanoyl-CoA <=> 2-Methylcitrate. 2-Methylcitrate + CoA <=> Propanoyl-CoA + Oxaloacetate + H2O (R00931, EC 2.3.3.5). Catalysed by 2-methylcitrate synthase: EcDH1_3273.
2) 2-Methylcitrate => 2-Methyl-trans-aconitate. Reaction R11263. No gene is listed for this step.
3) 2-Methyl-trans-aconitate => (Z)-But-2-ene-1,2,3-tricarboxylate. Reaction R11264. No gene is listed for this step.
Alternative to steps 2-3: 2-Methylcitrate => (Z)-But-2-ene-1,2,3-tricarboxylate. 2-Methylcitrate <=> (Z)-But-2-ene-1,2,3-tricarboxylate + H2O (R04424, EC 4.2.1.79). Catalysed by 2-methylcitrate dehydratase: EcDH1_3272.
4) (Z)-But-2-ene-1,2,3-tricarboxylate <=> (2S,3R)-3-Hydroxybutane-1,2,3-tricarboxylate. (2S,3R)-3-Hydroxybutane-1,2,3-tricarboxylate <=> (Z)-But-2-ene-1,2,3-tricarboxylate + H2O (R04425, EC 4.2.1.99). Catalysed by aconitate hydratase 2 / 2-methylisocitrate dehydratase: EcDH1_3484.
5) (2S,3R)-3-Hydroxybutane-1,2,3-tricarboxylate <=> Succinate. (2S,3R)-3-Hydroxybutane-1,2,3-tricarboxylate <=> Pyruvate + Succinate (R00409, EC 4.1.3.30). Catalysed by isocitrate/methylisocitrate lyase: EcDH1_3982; methylisocitrate lyase: EcDH1_3275.
6) Succinate <=> Fumarate. Reaction R02164 (EcDH1_2912, EcDH1_2911, EcDH1_2914, EcDH1_2913, EcDH1_3836, EcDH1_3837, EcDH1_3838, EcDH1_3839), as in step 8 of module M00009.
7) Fumarate <=> (S)-Malate. Reaction R01082 (EcDH1_2031, EcDH1_3870, EcDH1_2032), as in step 9 of module M00009.
8) (S)-Malate => Oxaloacetate. Reaction R00342 (EcDH1_0470), as in step 10 of module M00009. Alternatively: Reaction R00361 (EcDH1_1448), as in step 10 of module M00009.

## Glyoxylate cycle (module M00012, complete in this genome)
1) Acetyl-CoA + Oxaloacetate <=> Citrate. Reaction R00351 (EcDH1_2916, EcDH1_3273), as in step 1 of module M00009.
2) Citrate => cis-Aconitate. Reaction R01325 (EcDH1_2371, EcDH1_2871, EcDH1_3484), as in step 2 of module M00009.
3) cis-Aconitate => Isocitrate. Reaction R01900 (EcDH1_2371, EcDH1_2871, EcDH1_3484), as in step 2 of module M00009.
4) Isocitrate => Glyoxylate. Isocitrate <=> Succinate + Glyoxylate (R00479, EC 4.1.3.1). Catalysed by isocitrate/methylisocitrate lyase: EcDH1_3982.
5) Acetyl-CoA + Glyoxylate <=> (S)-Malate. (S)-Malate + CoA <=> Acetyl-CoA + H2O + Glyoxylate (R00472, EC 2.3.3.9). Catalysed by malate synthase: EcDH1_0721, EcDH1_3983.
6) (S)-Malate <=> Oxaloacetate. Reaction R00342 (EcDH1_0470), as in step 10 of module M00009.

## Entner-Doudoroff pathway, glucose-6P => glyceraldehyde-3P + pyruvate (module M00008, complete in this genome)
1) beta-D-Glucose 6-phosphate => D-Glucono-1,5-lactone 6-phosphate. Reaction R02736 (EcDH1_1789), as in step 1 of module M00004.
2) D-Glucono-1,5-lactone 6-phosphate => 6-Phospho-D-gluconate. Reaction R02035 (EcDH1_2875), as in step 2 of module M00004.
3) 6-Phospho-D-gluconate => 2-Dehydro-3-deoxy-6-phospho-D-gluconate. 6-Phospho-D-gluconate <=> 2-Dehydro-3-deoxy-6-phospho-D-gluconate + H2O (R02036, EC 4.2.1.12). Catalysed by phosphogluconate dehydratase: EcDH1_1790.
4) 2-Dehydro-3-deoxy-6-phospho-D-gluconate <=> D-Glyceraldehyde 3-phosphate + Pyruvate (R05605, EC 4.1.2.14). Catalysed by 2-dehydro-3-deoxyphosphogluconate aldolase / (4S)-4-hydroxy-2-oxoglutarate aldolase: EcDH1_1791.

## Glycine cleavage system (module M00621, complete in this genome)
1) Glycine + Lipoylprotein <=> [Protein]-S8-aminomethyldihydrolipoyllysine + CO2 (R03425, EC 1.4.4.2). Catalysed by glycine cleavage system P protein (glycine dehydrogenase): EcDH1_0789.
2) [Protein]-S8-aminomethyldihydrolipoyllysine + Tetrahydrofolate <=> Dihydrolipoylprotein + 5,10-Methylenetetrahydrofolate + Ammonia (R04125, EC 2.1.2.10). Catalysed by glycine cleavage system T protein (aminomethyltransferase): EcDH1_0787.
3) Dihydrolipoylprotein => Lipoylprotein. Dihydrolipoylprotein + NAD+ <=> Lipoylprotein + NADH + H+ (R03815, EC 1.8.1.4). Catalysed by dihydrolipoyl dehydrogenase: EcDH1_3486.
4) From the substrate of step 2: Glycine + Tetrahydrofolate => Ammonia + 5,10-Methylenetetrahydrofolate. Glycine + Tetrahydrofolate + NAD+ <=> 5,10-Methylenetetrahydrofolate + Ammonia + CO2 + NADH + H+ (R01221, EC 1.4.1.27). Catalysed by glycine cleavage system P protein (glycine dehydrogenase): EcDH1_0789; dihydrolipoyl dehydrogenase: EcDH1_3486; glycine cleavage system T protein (aminomethyltransferase): EcDH1_0787; glycine cleavage system H protein: EcDH1_0788.

## Serine biosynthesis, glycerate-3P => serine (module M00020, complete in this genome)
1) 3-Phospho-D-glycerate => 3-Phosphonooxypyruvate. 3-Phospho-D-glycerate + NAD+ <=> 3-Phosphonooxypyruvate + NADH + H+ (R01513, EC 1.1.1.95). Catalysed by D-3-phosphoglycerate dehydrogenase / 2-oxoglutarate reductase: EcDH1_0780.
2) 3-Phosphonooxypyruvate => O-Phospho-L-serine. O-Phospho-L-serine + 2-Oxoglutarate <=> 3-Phosphonooxypyruvate + L-Glutamate (R04173, EC 2.6.1.52). Catalysed by phosphoserine aminotransferase: EcDH1_2736.
3) O-Phospho-L-serine => L-Serine. O-Phospho-L-serine + H2O <=> L-Serine + Orthophosphate (R00582, EC 3.1.3.3). Catalysed by phosphoserine phosphatase: EcDH1_3610.

## Pyruvate oxidation, pyruvate => acetyl-CoA (module M00307, complete in this genome)
1) Pyruvate + Thiamin diphosphate => 2-(alpha-Hydroxyethyl)thiamine diphosphate. Pyruvate + Thiamin diphosphate <=> 2-(alpha-Hydroxyethyl)thiamine diphosphate + CO2 (R00014, EC 1.2.4.1). Catalysed by pyruvate dehydrogenase E1 component: EcDH1_3488.
2) 2-(alpha-Hydroxyethyl)thiamine diphosphate + Enzyme N6-(lipoyl)lysine <=> [Dihydrolipoyllysine-residue acetyltransferase] S-acetyldihydrolipoyllysine + Thiamin diphosphate (R03270, EC 1.2.4.1). Catalysed by pyruvate dehydrogenase E1 component: EcDH1_3488.
3) [Dihydrolipoyllysine-residue acetyltransferase] S-acetyldihydrolipoyllysine => Acetyl-CoA + Enzyme N6-(dihydrolipoyl)lysine. Acetyl-CoA + Enzyme N6-(dihydrolipoyl)lysine <=> CoA + [Dihydrolipoyllysine-residue acetyltransferase] S-acetyldihydrolipoyllysine (R02569, EC 2.3.1.12). Catalysed by pyruvate dehydrogenase E2 component (dihydrolipoyllysine-residue acetyltransferase): EcDH1_3487.
Alternative to steps 1-3: Pyruvate => Acetyl-CoA. Pyruvate + CoA + NAD+ <=> Acetyl-CoA + CO2 + NADH + H+ (R00209, EC 1.2.1.104). Catalysed by pyruvate dehydrogenase E1 component: EcDH1_3488; dihydrolipoyl dehydrogenase: EcDH1_3486; pyruvate dehydrogenase E2 component (dihydrolipoyllysine-residue acetyltransferase): EcDH1_3487. Alternatively: 2 Reduced ferredoxin + Acetyl-CoA + CO2 + 2 H+ <=> 2 Oxidized ferredoxin + Pyruvate + CoA (R01196, EC 1.2.7.1). Catalysed by pyruvate-ferredoxin/flavodoxin oxidoreductase: EcDH1_2268. Alternatively: Pyruvate + CoA + Oxidized flavodoxin <=> Acetyl-CoA + CO2 + Reduced flavodoxin (R10866, EC 1.2.8.1). Catalysed by pyruvate-ferredoxin/flavodoxin oxidoreductase: EcDH1_2268.
4) Enzyme N6-(dihydrolipoyl)lysine => Enzyme N6-(lipoyl)lysine. Reaction R07618 (EcDH1_3486), as in step 6 of module M00009.

## Cysteine biosynthesis, serine => cysteine (module M00021, complete in this genome)
1) L-Serine => O-Acetyl-L-serine. L-Serine + Acetyl-CoA <=> O-Acetyl-L-serine + CoA (R00586, EC 2.3.1.30). Catalysed by serine O-acetyltransferase: EcDH1_0098.
2) O-Acetyl-L-serine + Hydrogen sulfide => L-Cysteine. O-Acetyl-L-serine + Hydrogen sulfide <=> L-Cysteine + Acetate (R00897, EC 2.5.1.47). Catalysed by cysteine synthase: EcDH1_1247.

## Phosphate acetyltransferase-acetate kinase pathway, acetyl-CoA => acetate (module M00579, complete in this genome)
1) Acetyl-CoA <=> Acetyl phosphate. Acetyl-CoA + Orthophosphate <=> CoA + Acetyl phosphate (R00230, EC 2.3.1.8). Catalysed by phosphate acetyltransferase: EcDH1_1359.
2) Acetyl phosphate <=> Acetate. ATP + Acetate <=> ADP + Acetyl phosphate (R00315, EC 2.7.2.1). Catalysed by acetate kinase: EcDH1_1360.

## Reductive pentose phosphate cycle (Calvin cycle) (module M00165, partly present)
1) CO2 + D-Ribulose 1,5-bisphosphate => 3-Phospho-D-glycerate. Reaction R00024. No gene is listed for this step.
2) 3-Phospho-D-glycerate <=> 3-Phospho-D-glyceroyl phosphate. Reaction R01512 (EcDH1_0767), as in step 7 of module M00001.
3) 3-Phospho-D-glyceroyl phosphate <=> D-Glyceraldehyde 3-phosphate. Reaction R01061 (EcDH1_1863), as in step 6 of module M00001.
4) D-Glyceraldehyde 3-phosphate <=> Glycerone phosphate. Reaction R01015 (EcDH1_4066), as in step 5 of module M00001.
5) D-Glyceraldehyde 3-phosphate + Glycerone phosphate <=> D-Fructose 1,6-bisphosphate. Reaction R01068 (EcDH1_0768, EcDH1_1560), as in step 4 of module M00001.
6) D-Fructose 1,6-bisphosphate => D-Fructose 6-phosphate. D-Fructose 1,6-bisphosphate + H2O <=> D-Fructose 6-phosphate + Orthophosphate (R00762, EC 3.1.3.11). Catalysed by fructose-1,6-bisphosphatase II: EcDH1_0763, EcDH1_4060; fructose-1,6-bisphosphatase I: EcDH1_3762.
7) D-Fructose 6-phosphate + D-Glyceraldehyde 3-phosphate <=> D-Erythrose 4-phosphate + D-Xylulose 5-phosphate. Reaction R01067 (EcDH1_0759, EcDH1_1205), as in step 8 of module M00004.
8) D-Erythrose 4-phosphate + Glycerone phosphate => Sedoheptulose 1,7-bisphosphate. Sedoheptulose 1,7-bisphosphate <=> Glycerone phosphate + D-Erythrose 4-phosphate (R01829, EC 4.1.2.13). Catalysed by fructose-bisphosphate aldolase, class II: EcDH1_0768; fructose-bisphosphate aldolase, class I: EcDH1_1560.
9) From the product of step 7: D-Erythrose 4-phosphate + D-Fructose 6-phosphate <=> Sedoheptulose 7-phosphate + D-Glyceraldehyde 3-phosphate. Reaction R08575 (EcDH1_1206, EcDH1_3588), as in step 7 of module M00004.
10) From the product of step 8: Sedoheptulose 1,7-bisphosphate => Sedoheptulose 7-phosphate. Reaction R01845. No gene is listed for this step.
11) Sedoheptulose 7-phosphate + D-Glyceraldehyde 3-phosphate <=> D-Ribose 5-phosphate + D-Xylulose 5-phosphate. Reaction R01641 (EcDH1_0759, EcDH1_1205), as in step 6 of module M00004.
12) D-Ribose 5-phosphate <=> D-Ribulose 5-phosphate. Reaction R01056 (EcDH1_0779, EcDH1_3901), as in step 5 of module M00004.
13) From the product of step 11: D-Xylulose 5-phosphate <=> D-Ribulose 5-phosphate. Reaction R01529 (EcDH1_0327), as in step 4 of module M00004.
14) D-Ribulose 5-phosphate => D-Ribulose 1,5-bisphosphate. ATP + D-Ribulose 5-phosphate <=> ADP + D-Ribulose 1,5-bisphosphate (R01523, EC 2.7.1.19). Catalysed by phosphoribulokinase: EcDH1_0357.

## Reductive citrate cycle (Arnon-Buchanan cycle) (module M00173, partly present)
1) Acetyl-CoA <=> Pyruvate. Reaction R01196 (EcDH1_2268), as in the alternative to steps 1-3 of module M00307. Alternatively: Reaction R10866 (EcDH1_2268), as in the alternative to steps 1-3 of module M00307.
2) Pyruvate => Phosphoenolpyruvate. ATP + Pyruvate + H2O <=> AMP + Phosphoenolpyruvate + Orthophosphate (R00199, EC 2.7.9.2). Catalysed by pyruvate, water dikinase: EcDH1_1940.
3) Phosphoenolpyruvate => Oxaloacetate. Orthophosphate + Oxaloacetate <=> H2O + Phosphoenolpyruvate + CO2 (R00345, EC 4.1.1.31). Catalysed by phosphoenolpyruvate carboxylase: EcDH1_4030.
4) Oxaloacetate <=> (S)-Malate. Reaction R00342 (EcDH1_0470), as in step 10 of module M00009.
5) (S)-Malate <=> Fumarate. Reaction R01082 (EcDH1_2031, EcDH1_3870, EcDH1_2032), as in step 9 of module M00009.
6) Fumarate <=> Succinate. Reaction R02164 (EcDH1_2912, EcDH1_2911, EcDH1_2914, EcDH1_2913, EcDH1_3836, EcDH1_3837, EcDH1_3838, EcDH1_3839), as in step 8 of module M00009.
7) Succinate <=> Succinyl-CoA. Reaction R00405 (EcDH1_2907, EcDH1_2908), as in step 7 of module M00009.
8) Succinyl-CoA <=> 2-Oxoglutarate. Reaction R01197. No gene is listed for this step.
9) 2-Oxoglutarate <=> Isocitrate. Reaction R00267 (EcDH1_2511), as in step 3 of module M00009.
10) Isocitrate => cis-Aconitate. Reaction R01900 (EcDH1_2371, EcDH1_2871, EcDH1_3484), as in step 2 of module M00009.
11) cis-Aconitate => Citrate. Reaction R01325 (EcDH1_2371, EcDH1_2871, EcDH1_3484), as in step 2 of module M00009.
12) Citrate => (3S)-Citryl-CoA. Reaction R01322. No gene is listed for this step.
13) (3S)-Citryl-CoA => Oxaloacetate + Acetyl-CoA. Reaction R00354. No gene is listed for this step.

## Further reactions
Acetyl-CoA => Malonyl-CoA. ATP + Acetyl-CoA + HCO3- <=> ADP + Orthophosphate + Malonyl-CoA (R00742, EC 6.4.1.2). Catalysed by acetyl-CoA carboxylase, biotin carboxylase subunit: EcDH1_0450; acetyl-CoA carboxylase carboxyl transferase subunit alpha: EcDH1_3418; acetyl-CoA carboxylase carboxyl transferase subunit beta: EcDH1_1340; acetyl-CoA carboxylase biotin carboxyl carrier protein: EcDH1_0451.
3-Hydroxypropionyl-CoA => Propenoyl-CoA. 3-Hydroxypropionyl-CoA <=> Propenoyl-CoA + H2O (R03045, EC 4.2.1.17). Catalysed by 3-hydroxyacyl-CoA dehydrogenase / enoyl-CoA hydratase / 3-hydroxybutyryl-CoA epimerase: EcDH1_1316; 3-hydroxyacyl-CoA dehydrogenase / enoyl-CoA hydratase / 3-hydroxybutyryl-CoA epimerase / enoyl-CoA isomerase: EcDH1_4135.
(R)-Methylmalonyl-CoA <=> Succinyl-CoA (R00833, EC 5.4.99.2). Catalysed by methylmalonyl-CoA mutase: EcDH1_0776.
Crotonoyl-CoA <=> (S)-3-Hydroxybutanoyl-CoA. (S)-3-Hydroxybutanoyl-CoA <=> Crotonoyl-CoA + H2O (R03026, EC 4.2.1.17). Catalysed by 3-hydroxyacyl-CoA dehydrogenase / enoyl-CoA hydratase / 3-hydroxybutyryl-CoA epimerase: EcDH1_1316; 3-hydroxyacyl-CoA dehydrogenase / enoyl-CoA hydratase / 3-hydroxybutyryl-CoA epimerase / enoyl-CoA isomerase: EcDH1_4135.
(S)-3-Hydroxybutanoyl-CoA <=> Acetoacetyl-CoA. (S)-3-Hydroxybutanoyl-CoA + NAD+ <=> Acetoacetyl-CoA + NADH + H+ (R01975, EC 1.1.1.35). Catalysed by 3-hydroxyacyl-CoA dehydrogenase / enoyl-CoA hydratase / 3-hydroxybutyryl-CoA epimerase: EcDH1_1316; 3-hydroxyacyl-CoA dehydrogenase / enoyl-CoA hydratase / 3-hydroxybutyryl-CoA epimerase / enoyl-CoA isomerase: EcDH1_4135.
Acetoacetyl-CoA <=> Acetyl-CoA. 2 Acetyl-CoA <=> CoA + Acetoacetyl-CoA (R00238, EC 2.3.1.9). Catalysed by acetyl-CoA C-acetyltransferase: EcDH1_0846, EcDH1_1434.
Hydrogen peroxide => Oxygen. 2 Hydrogen peroxide <=> Oxygen + 2 H2O (R00009, EC 1.11.1.6). Catalysed by catalase: EcDH1_1910.
Glycine => L-Serine. 5,10-Methylenetetrahydrofolate + Glycine + H2O <=> Tetrahydrofolate + L-Serine (R00945, EC 2.1.2.1). Catalysed by glycine hydroxymethyltransferase: EcDH1_1117.
(S)-Malate <=> Pyruvate. (S)-Malate + NAD+ <=> Pyruvate + CO2 + NADH + H+ (R00214, EC 1.1.1.38). Catalysed by malate dehydrogenase (oxaloacetate-decarboxylating): EcDH1_2168.
Acetate => Acetyl-CoA. ATP + Acetate + CoA <=> AMP + Diphosphate + Acetyl-CoA (R00235, EC 6.2.1.1). Catalysed by acetyl-CoA synthetase: EcDH1_3923.
CO2 => Formate. CO2 + Hydrogen <=> Formate (R12754, EC 1.17.98.5). Catalysed by formate dehydrogenase (hydrogenase) / hydrogen-dependent carbon dioxide reductase: EcDH1_3913.
10-Formyltetrahydrofolate => 5,10-Methenyltetrahydrofolate. 5,10-Methenyltetrahydrofolate + H2O <=> 10-Formyltetrahydrofolate + H+ (R01655, EC 3.5.4.9). Catalysed by methylenetetrahydrofolate dehydrogenase (NADP+) / methenyltetrahydrofolate cyclohydrolase: EcDH1_3084.
5,10-Methenyltetrahydrofolate => 5,10-Methylenetetrahydrofolate. 5,10-Methylenetetrahydrofolate + NADP+ <=> 5,10-Methenyltetrahydrofolate + NADPH (R01220, EC 1.5.1.5). Catalysed by methylenetetrahydrofolate dehydrogenase (NADP+) / methenyltetrahydrofolate cyclohydrolase: EcDH1_3084.
5,10-Methylenetetrahydrofolate => 5-Methyltetrahydrofolate. 5-Methyltetrahydrofolate + NAD+ <=> 5,10-Methylenetetrahydrofolate + NADH + H+ (R07168, EC 1.5.1.54). Catalysed by methylenetetrahydrofolate reductase (NADH): EcDH1_4044.
2-Dehydro-3-deoxy-D-gluconate => 2-Dehydro-3-deoxy-6-phospho-D-gluconate. ATP + 2-Dehydro-3-deoxy-D-gluconate <=> ADP + 2-Dehydro-3-deoxy-6-phospho-D-gluconate (R01541, EC 2.7.1.45). Catalysed by 2-dehydro-3-deoxygluconokinase: EcDH1_0187.
Oxaloacetate => Phosphoenolpyruvate. ATP + Oxaloacetate <=> ADP + Phosphoenolpyruvate + CO2 (R00341, EC 4.1.1.49). Catalysed by phosphoenolpyruvate carboxykinase (ATP): EcDH1_0310.
(S)-Malate <=> Pyruvate + CO2. (S)-Malate + NADP+ <=> Pyruvate + CO2 + NADPH + H+ (R00216, EC 1.1.1.40). Catalysed by malate dehydrogenase (oxaloacetate-decarboxylating)(NADP+): EcDH1_1207.
D-Ribose 5-phosphate <=> 5-Phospho-alpha-D-ribose 1-diphosphate. ATP + D-Ribose 5-phosphate <=> AMP + 5-Phospho-alpha-D-ribose 1-diphosphate (R01049, EC 2.7.6.1). Catalysed by ribose-phosphate pyrophosphokinase: EcDH1_2440.
Succinate semialdehyde <=> 4-Hydroxybutanoic acid. 4-Hydroxybutanoic acid + NAD+ <=> Succinate semialdehyde + NADH + H+ (R01644, EC 1.1.1.61). Catalysed by 4-hydroxybutyrate dehydrogenase / sulfolactaldehyde 3-reductase: EcDH1_4104.
(S)-3-Hydroxybutanoyl-CoA <=> Acetoacetyl-CoA. (S)-3-Hydroxybutanoyl-CoA + NADP+ <=> Acetoacetyl-CoA + NADPH + H+ (R01976, EC 1.1.1.157). Catalysed by 3-hydroxybutyryl-CoA dehydrogenase: EcDH1_2250.
2-Oxoglutarate => Succinyl-CoA. 2-Oxoglutarate + CoA + NAD+ <=> Succinyl-CoA + CO2 + NADH + H+ (R08549, EC 1.2.1.105). Catalysed by 2-oxoglutarate dehydrogenase E1 component: EcDH1_2910; dihydrolipoyl dehydrogenase: EcDH1_3486; 2-oxoglutarate dehydrogenase E2 component (dihydrolipoamide succinyltransferase): EcDH1_2909.
alpha-D-Glucose 6-phosphate <=> beta-D-Fructose 6-phosphate (R02740, EC 5.3.1.9). Catalysed by glucose-6-phosphate isomerase: EcDH1_3972.
L-Serine => Ammonia + Pyruvate. L-Serine <=> Pyruvate + Ammonia (R00220, EC 4.3.1.17, 4.3.1.19). Catalysed by L-serine dehydratase: EcDH1_0591, EcDH1_0891, EcDH1_1829; threonine dehydratase: EcDH1_0586, EcDH1_4204.
Ammonia => Carbamoyl phosphate. ATP + Ammonia + HCO3- <=> ADP + Carbamoyl phosphate + H2O (R00150, EC 2.7.2.2). Catalysed by carbamate kinase: EcDH1_0818, EcDH1_3092, EcDH1_3283.
Formate => CO2. Formate + NAD+ <=> H+ + CO2 + NADH (R00519, EC 1.17.1.9). Catalysed by formate dehydrogenase major subunit: EcDH1_4090; formate dehydrogenase iron-sulfur subunit: EcDH1_4091; formate dehydrogenase subunit gamma: EcDH1_4092.
D-Gluconic acid => 6-Phospho-D-gluconate. ATP + D-Gluconic acid <=> ADP + 6-Phospho-D-gluconate (R01737, EC 2.7.1.12). Catalysed by gluconokinase: EcDH1_0278, EcDH1_3729.
Formaldehyde => Formate. S-Formylglutathione + H2O <=> Formate + Glutathione (R00527, EC 3.1.2.12). Catalysed by S-formylglutathione hydrolase: EcDH1_1504, EcDH1_3251.
Formaldehyde => Formate. S-(Hydroxymethyl)glutathione + NAD+ <=> S-Formylglutathione + NADH + H+ (R06983, EC 1.1.1.284). Catalysed by S-(hydroxymethyl)glutathione dehydrogenase / alcohol dehydrogenase: EcDH1_3250.

## Modules complete in this genome
Serine biosynthesis, glycerate-3P => serine (M00020)
Cysteine biosynthesis, serine => cysteine (M00021)
Citrate cycle, first carbon oxidation, oxaloacetate => 2-oxoglutarate (M00010)
Citrate cycle, second carbon oxidation, 2-oxoglutarate => oxaloacetate (M00011)
Glyoxylate cycle (M00012)
Glycolysis, core module involving three-carbon compounds (M00002)
Pentose phosphate pathway (Pentose phosphate cycle) (M00004)
PRPP biosynthesis, ribose-5P => PRPP (M00005)
Pentose phosphate pathway, oxidative phase, glucose-6P => ribulose-5P (M00006)
Glycolysis (Embden-Meyerhof pathway), glucose => pyruvate (M00001)
Pentose phosphate pathway, non-oxidative phase, fructose-6P => ribose-5P (M00007)
Entner-Doudoroff pathway, glucose-6P => glyceraldehyde-3P + pyruvate (M00008)
Citrate cycle (TCA cycle, Krebs cycle) (M00009)
Glycine cleavage system (M00621)
Phosphate acetyltransferase-acetate kinase pathway, acetyl-CoA => acetate (M00579)
CAM (Crassulacean acid metabolism), dark (M00168)
Pyruvate oxidation, pyruvate => acetyl-CoA (M00307)
Methylcitrate cycle (M00982)
